Ubiquinone and other terpenoid-quinone biosynthesis in Carnobacterium maltaromaticum
Subsystem of Carnobacterium_maltaromaticum_A39_bc83__testmultiplegenomes.RAST.fbamodel (TheMEMOLab/SalmonMicrobialGenomeAtlas_SMGA), a genome-scale metabolic model of Carnobacterium maltaromaticum. It holds 14 reactions and 13 genes.
The model file names no subsystems; reactions are grouped by the subsystem or pathway that their identifiers have in BiGG, VMH, KEGG or MetaCyc, so a group may be only a fragment of its pathway.

- S-Adenosyl-L-methionine + 2-Octaprenyl-6-methoxy-1,4-benzoquinone → S-Adenosyl-homocysteine + H+ + 2-Octaprenyl-3-methyl-6-methoxy-1,4-benzoquinone in the cytosol_0. rxn03397_c0 (EC 2.1.1.201), encoded by Carnobacterium_maltaromaticum_A39_bc83__testmultiplegenomes.RAST.CDS.666.
- 2-Octaprenyl-3-methyl-6-methoxy-1,4-benzoquinone + H+ + NADPH + O2 → 2-Octaprenyl-3-methyl-5-hydroxy-6-methoxy-1,4-benzoquinone + H2O + NADP in the cytosol_0. 2 Octaprenyl 3 methyl 6 methoxy 1 4 benzoquinone NADPH2 oxygen oxidoreductase (EC 1.14.13.-), encoded by unknown gene.
- 2-Octaprenyl-3-methyl-5-hydroxy-6-methoxy-1,4-benzoquinone + S-Adenosyl-L-methionine → S-Adenosyl-homocysteine + H+ + Ubiquinone-8 in the cytosol_0. 3-demethylubiquinone-9 3-o-methyltransferase (EC 2.1.1.64), encoded by unknown gene.
- 2-Oxoglutarate + L-Tyrosine ⇌ L-Glutamate + p-hydroxyphenylpyruvate in the cytosol_0. L-Tyrosine:2-oxoglutarate aminotransferase (EC 2.6.1.1, 2.6.1.5, 2.6.1.57), encoded by Carnobacterium_maltaromaticum_A39_bc83__testmultiplegenomes.RAST.CDS.1795 or Carnobacterium_maltaromaticum_A39_bc83__testmultiplegenomes.RAST.CDS.355 or Carnobacterium_maltaromaticum_A39_bc83__testmultiplegenomes.RAST.CDS.2259 or Carnobacterium_maltaromaticum_A39_bc83__testmultiplegenomes.RAST.CDS.356 or Carnobacterium_maltaromaticum_A39_bc83__testmultiplegenomes.RAST.CDS.2258.
- Chorismate ⇌ Isochorismate in the cytosol_0. Chorismate hydroxymutase (EC 5.4.4.2, 5.4.99.6), encoded by Carnobacterium_maltaromaticum_A39_bc83__testmultiplegenomes.RAST.CDS.3492 or Carnobacterium_maltaromaticum_A39_bc83__testmultiplegenomes.RAST.CDS.3492.
- 2-Oxoglutarate + H+ + Isochorismate → CO2 + 2-Succinyl-5-enolpyruvyl-6-hydroxy-3-cyclohexene-1-carboxylate in the cytosol_0. 2 succinyl 5 enolpyruvyl 6 hydroxy 3 cyclohexene 1 carboxylate synthase (EC 2.2.1.9), encoded by Carnobacterium_maltaromaticum_A39_bc83__testmultiplegenomes.RAST.CDS.3491.
- 2-Succinyl-5-enolpyruvyl-6-hydroxy-3-cyclohexene-1-carboxylate → Pyruvate + SHCHC in the cytosol_0. 2-succinyl-6-hydroxy-2,4-cyclohexadiene-1-carboxylate synthase (EC 4.2.99.20), encoded by Carnobacterium_maltaromaticum_A39_bc83__testmultiplegenomes.RAST.CDS.3490.
- SHCHC → H2O + Succinylbenzoate in the cytosol_0. 1R 6R 6 hydroxy 2 succinylcyclohexa 2 4 diene 1 carboxylate hydrolyase 2 succinylbenzoate forming (EC 4.2.1.113), encoded by Carnobacterium_maltaromaticum_A39_bc83__testmultiplegenomes.RAST.CDS.3488 or Carnobacterium_maltaromaticum_A39_bc83__testmultiplegenomes.RAST.CDS.3489.
- ATP + CoA + Succinylbenzoate → PPi + AMP + H+ + Succinylbenzoyl-CoA in the cytosol_0. O-Succinylbenzoate:CoA ligase (AMP-forming) (EC 6.2.1.26), encoded by Carnobacterium_maltaromaticum_A39_bc83__testmultiplegenomes.RAST.CDS.3691.
- H+ + Succinylbenzoyl-CoA → H2O + 1,4-Dihydroxy-2-naphthoyl-CoA in the cytosol_0. 4 2 carboxyphenyl 4 oxobutanoyl CoA dehydratase cyclizing (EC 4.1.3.36), encoded by Carnobacterium_maltaromaticum_A39_bc83__testmultiplegenomes.RAST.CDS.3692.
- Chorismate → 4-Hydroxybenzoate + Pyruvate in the cytosol_0. chorismate pyruvate-lyase (4-hydroxybenzoate-forming) (EC 4.1.3.40), encoded by unknown gene.
- Farnesylfarnesylgeraniol + 4-Hydroxybenzoate → PPi + H+ + 3-Octaprenyl-4-hydroxybenzoate in the cytosol_0. all trans octaprenyl diphosphate 4 hydroxybenzoate 3 octaprenyltransferase (EC 2.5.1.-, 2.5.1.39), encoded by unknown gene.
- 3-Octaprenyl-4-hydroxybenzoate + H+ → 2-Octaprenylphenol + CO2 in the cytosol_0. 3 octaprenyl 4 hydroxybenzoate carboxy lyase (EC 4.1.1.-), encoded by unknown gene.
- S-Adenosyl-L-methionine + 2-Octaprenyl-6-hydroxyphenol → H+ + 2-Octaprenyl-6-methoxyphenol + S-Adenosyl-homocysteine in the cytosol_0. S adenosyl L methionine 3 all trans octaprenylbenzene 1 2 diol 2 O methyltransferase (EC 2.1.1.222), encoded by unknown gene.

Genes: Carnobacterium_maltaromaticum_A39_bc83__testmultiplegenomes.RAST.CDS.666, Carnobacterium_maltaromaticum_A39_bc83__testmultiplegenomes.RAST.CDS.3490, Carnobacterium_maltaromaticum_A39_bc83__testmultiplegenomes.RAST.CDS.1795, Carnobacterium_maltaromaticum_A39_bc83__testmultiplegenomes.RAST.CDS.355, Carnobacterium_maltaromaticum_A39_bc83__testmultiplegenomes.RAST.CDS.2259, Carnobacterium_maltaromaticum_A39_bc83__testmultiplegenomes.RAST.CDS.356, Carnobacterium_maltaromaticum_A39_bc83__testmultiplegenomes.RAST.CDS.2258, Carnobacterium_maltaromaticum_A39_bc83__testmultiplegenomes.RAST.CDS.3491, Carnobacterium_maltaromaticum_A39_bc83__testmultiplegenomes.RAST.CDS.3692, Carnobacterium_maltaromaticum_A39_bc83__testmultiplegenomes.RAST.CDS.3691, Carnobacterium_maltaromaticum_A39_bc83__testmultiplegenomes.RAST.CDS.3492, Carnobacterium_maltaromaticum_A39_bc83__testmultiplegenomes.RAST.CDS.3488, Carnobacterium_maltaromaticum_A39_bc83__testmultiplegenomes.RAST.CDS.3489